A KEGG organism pathway
Organism: Brevundimonas sp. M20 (Prokaryotes > Bacteria > Alphaproteobacteria > Brevundimonas)
Genes are placed on KEGG's reference pathway by orthology. The organism may not use every step.
Only part of this genome's gene assignments is listed here.

## Reaction sequence 1 (genes listed for only part of it)
Step 1: Pyruvate => (R)-2-Methylmalate. Reaction R07399.
Step 2: (R)-2-Methylmalate <=> 2-Methylmaleate. (R)-2-Methylmalate <=> 2-Methylmaleate + H2O (R03896, EC 4.2.1.35). Catalysed by 3-isopropylmalate/(R)-2-methylmalate dehydratase large subunit: leuC (FKQ52_05280); 3-isopropylmalate/(R)-2-methylmalate dehydratase small subunit: leuD (FKQ52_05275).
Step 3: 2-Methylmaleate <=> D-erythro-3-Methylmalate. 2-Methylmaleate + H2O <=> D-erythro-3-Methylmalate (R03898, EC 4.2.1.35). Catalysed by 3-isopropylmalate/(R)-2-methylmalate dehydratase large subunit: leuC; 3-isopropylmalate/(R)-2-methylmalate dehydratase small subunit: leuD.
Step 4: D-erythro-3-Methylmalate <=> 2-Oxobutanoate. 2-Oxobutanoate + CO2 + NADH + H+ <=> D-erythro-3-Methylmalate + NAD+ (R00994, EC 1.1.1.85). Catalysed by 3-isopropylmalate dehydrogenase: leuB (FKQ52_05270).

## Further reactions
* Itaconate <=> Itaconyl-CoA. ATP + Itaconate + CoA <=> ADP + Orthophosphate + Itaconyl-CoA (R02404, EC 6.2.1.5). Catalysed by succinyl-CoA synthetase alpha subunit: sucD (FKQ52_01705); succinyl-CoA synthetase beta subunit: sucC (FKQ52_01700).

The pathway described above: C5-Branched dibasic acid metabolism - Brevundimonas sp. M20
KEGG pathway breu00660
Class: Metabolism > Carbohydrate metabolism
